KBase model GCF_000233915.3: Pyruvate metabolism
Organism: Pseudoxanthomonas spadix BD-a59
11 reactions and 11 genes.
The model file names no subsystems; reactions are grouped by the subsystem or pathway that their identifiers have in BiGG, VMH, KEGG or MetaCyc, so a group may be only a fragment of its pathway.

1. phosphate:oxaloacetate carboxy-lyase (adding phosphate;phosphoenolpyruvate-forming), EC 4.1.1.31
   Phosphate + Oxaloacetate + H+ <-> H2O + CO2 + Phosphoenolpyruvate  (cytosol)
   Genes: DSC_RS03675

2. (S)-lactaldehyde:NAD+ oxidoreductase, EC 1.2.1.-, 1.2.1.21, 1.2.1.22
   H2O + NAD + L-Lactaldehyde <-> NADH + 2 H+ + L-Lactate  (cytosol)
   Genes: DSC_RS13495

3. (S)-Lactate:ferricytochrome-c 2-oxidoreductase, EC 1.1.2.3
   2 Cytochrome c3+ + L-Lactate <-> Pyruvate + 2 H+ + 2 Cytochrome c2+  (cytosol)
   Genes: DSC_RS00605

4. (R)-Lactate:ferricytochrome-c 2-oxidoreductase, EC 1.1.2.4
   2 Cytochrome c3+ + D-Lactate <-> Pyruvate + 2 H+ + 2 Cytochrome c2+  (cytosol)
   Genes: DSC_RS14630

5. ATP:pyruvate,water phosphotransferase, EC 2.7.9.2
   H2O + ATP + Pyruvate -> Phosphate + AMP + Phosphoenolpyruvate + 3 H+  (cytosol)
   Genes: DSC_RS07775

6. (R)-Lactate:NAD+ oxidoreductase, EC 1.1.1.28
   NAD + D-Lactate <-> NADH + Pyruvate + H+  (cytosol)
   Genes: DSC_RS14630

7. Acetyl phosphate phosphohydrolase, EC 3.6.1.7
   H2O + Acetylphosphate -> Phosphate + Acetate + H+  (cytosol)
   Genes: DSC_RS11880

8. (R)-S-Lactoylglutathione hydrolase, EC 3.1.2.6
   H2O + (R)-S-Lactoylglutathione -> GSH + H+ + D-Lactate  (cytosol)
   Genes: DSC_RS09110 and DSC_RS10880

9. (R)-S-Lactoylglutathione methylglyoxal-lyase (isomerizing), EC 4.4.1.5
   (R)-S-Lactoylglutathione <-> GSH + 2-Oxopropanal  (cytosol)
   Genes: DSC_RS14635

10. acetyl-CoA:glyoxylate C-acetyltransferase (thioester-hydrolysing, carboxymethyl-forming), EC 2.3.3.9, 4.1.3.2
   H2O + Acetyl-CoA + Glyoxalate -> CoA + H+ + L-Malate  (cytosol)
   Genes: DSC_RS14755

11. (S)-Malate:NADP+ oxidoreductase(oxaloacetate-decarboxylating), EC 1.1.1.40
   NADP + L-Malate -> NADPH + CO2 + Pyruvate  (cytosol)
   Genes: DSC_RS14020